Oxidative Phosphorylation in Arcobacter butzleri RM4018
Subsystem of EMBL GEMs Arcobacter butzleri RM4018, a genome-scale metabolic model of Arcobacter butzleri RM4018. It holds 16 reactions and 15 genes.
The model file names no subsystems; reactions are grouped by the subsystem or pathway that their identifiers have in BiGG, VMH, KEGG or MetaCyc, so a group may be only a fragment of its pathway.

1. Cytochrome oxidase bd (ubiquinol-8: 2 protons)
   2 H+ [cytosol] + 0.5 O2 [cytosol] + Ubiquinol-8 [cytosol] → H2O [cytosol] + Ubiquinone-8 [cytosol] + 2 H+ [extracellular space]
   Genes: cydB and ABU_RS05455

2. Cytochrome oxidase bd (ubiquinol-8: 2 protons) (periplasm)
   2 H+ [cytosol] + 0.5 O2 [cytosol] + Ubiquinol-8 [cytosol] → H2O [cytosol] + Ubiquinone-8 [cytosol] + 2 H+ [periplasm]
   Genes: cydB and ABU_RS05455

3. Formate dehydrogenase (quinone-8: 2 protons), EC 1.2.2.1
   Formate [cytosol] + 3 H+ [cytosol] + Ubiquinone-8 [cytosol] → CO2 [cytosol] + Ubiquinol-8 [cytosol] + 2 H+ [extracellular space]
   Genes: ABU_RS07475

4. L-Lactate dehydrogenase (ubiquinone), EC 1.1.2.3
   L-Lactate + Ubiquinone-8 → Pyruvate + Ubiquinol-8  (cytosol)
   Genes: ABU_RS00190 and ABU_RS00180 and ABU_RS00185

5. NADH dehydrogenase (ubiquinone-8 )
   H+ + NADH + Ubiquinone-8 → NAD+ + Ubiquinol-8  (cytosol)
   Genes: ABU_RS11075

6. NADPH Quinone Reductase (Ubiquinone-8)
   H+ + NADPH + Ubiquinone-8 → NADP+ + Ubiquinol-8  (cytosol)
   Genes: ABU_RS05300

7. Thioredoxin reductase (NADPH), EC 1.8.1.9
   H+ + NADPH + Oxidized thioredoxin → NADP+ + Reduced thioredoxin  (cytosol)
   Genes: ABU_RS04455 or (trxA and ABU_RS00020 and ABU_RS07225 and trxB)

8. Dimethyl sulfoxide reductase (Menaquinol 8)
   Menaquinol 8 [cytosol] + Dimethyl sulfoxide [extracellular space] → Menaquinone 8 [cytosol] + Dimethyl sulfide [extracellular space] + H2O [extracellular space]
   Genes: ABU_RS05720 and torA

9. L-Lactate dehydrogenase (menaquinone), EC 1.1.2.3
   L-Lactate + Menaquinone 8 → Menaquinol 8 + Pyruvate  (cytosol)
   Genes: ABU_RS00190 and ABU_RS00180 and ABU_RS00185

10. Trimethylamine N-oxide reductase (menaquinol 8)
   Menaquinol 8 [cytosol] + H+ [extracellular space] + Trimethylamine N-oxide [extracellular space] → Menaquinone 8 [cytosol] + H2O [extracellular space] + Trimethylamine [extracellular space]
   Genes: ABU_RS05720 and torA

11. NADH dehydrogenase (menaquinone-8 & 0 protons)
   H+ + Menaquinone 8 + NADH → Menaquinol 8 + NAD+  (cytosol)
   Genes: ABU_RS11075

12. NADPH Quinone Reductase (Menaquinone-8)
   H+ + Menaquinone 8 + NADPH → Menaquinol 8 + NADP+  (cytosol)
   Genes: ABU_RS05300

13. Dimethyl sulfoxide reductase (Demethylmenaquinol 8)
   2-Demethylmenaquinol 8 [cytosol] + Dimethyl sulfoxide [extracellular space] → 2-Demethylmenaquinone 8 [cytosol] + Dimethyl sulfide [extracellular space] + H2O [extracellular space]
   Genes: ABU_RS05720 and torA

14. NADH dehydrogenase (demethylmenaquinone-8 & 0 protons)
   2-Demethylmenaquinone 8 + H+ + NADH → 2-Demethylmenaquinol 8 + NAD+  (cytosol)
   Genes: ABU_RS11075

15. Trimethylamine N-oxide reductase (demethylmenaquinol 8)
   2-Demethylmenaquinol 8 [cytosol] + H+ [extracellular space] + Trimethylamine N-oxide [extracellular space] → 2-Demethylmenaquinone 8 [cytosol] + H2O [extracellular space] + Trimethylamine [extracellular space]
   Genes: ABU_RS05720 and torA

16. NADPH Quinone Reductase (2-Demethylmenaquinone-8)
   2-Demethylmenaquinone 8 + H+ + NADPH → 2-Demethylmenaquinol 8 + NADP+  (cytosol)
   Genes: ABU_RS05300